Fatty acid elongation (odd-chain) in Homo sapiens
Subsystem of ecModel_batch (SysBioChalmers/EnzymeConstrained_humanModels), a genome-scale metabolic model of Homo sapiens. It holds 39 reactions and 11 genes.

- H+ + heptadecanoyl-CoA + malonyl-CoA => pmet_HMR_2259 in the cytosol. (arm), encoded by ELOVL5 or ELOVL1 or ELOVL7 or ELOVL6 or ELOVL2.
- 0.00010288 prot_Q9NYP7 [extracellular] + pmet_HMR_2259 [cytosol] => 3-oxononadecanoyl-CoA [cytosol] + CO2 [cytosol] + CoA [cytosol]. (No1), encoded by ELOVL5.
- 3-oxononadecanoyl-CoA [cytosol] + H+ [cytosol] + NADPH [cytosol] + 4.7893e-05 prot_Q53GQ0 [extracellular] => 3-hydroxynonadecanoyl-CoA [cytosol] + NADP+ [cytosol]. (No1), encoded by HSD17B12.
- 3-hydroxynonadecanoyl-CoA => pmet_HMR_2261 in the cytosol. (arm), encoded by HACD3 or HIGD2A or HACD1 or HACD2.
- 6.6138e-11 prot_Q9P035 [extracellular] + pmet_HMR_2261 [cytosol] => (2E)-nonadecenoyl-CoA [cytosol] + H2O [cytosol]. (No1), encoded by HACD3.
- (2E)-nonadecenoyl-CoA [cytosol] + H+ [cytosol] + NADPH [cytosol] + 0.0016244 prot_Q9NZ01 [extracellular] => NADP+ [cytosol] + nonadecanoyl-CoA [cytosol]. (No1), encoded by TECR.
- H+ + malonyl-CoA + nonadecanoyl-CoA => pmet_HMR_2263 in the cytosol. (arm), encoded by ELOVL5 or ELOVL1 or ELOVL7 or ELOVL6 or ELOVL2.
- 0.00010288 prot_Q9NYP7 [extracellular] + pmet_HMR_2263 [cytosol] => 3-oxoheneicosanoyl-CoA [cytosol] + CO2 [cytosol] + CoA [cytosol]. (No1), encoded by ELOVL5.
- 3-oxoheneicosanoyl-CoA [cytosol] + H+ [cytosol] + NADPH [cytosol] + 4.7893e-05 prot_Q53GQ0 [extracellular] => 3-hydroxyheneicosanoyl-CoA [cytosol] + NADP+ [cytosol]. (No1), encoded by HSD17B12.
- 3-hydroxyheneicosanoyl-CoA => pmet_HMR_2265 in the cytosol. (arm), encoded by HACD3 or HIGD2A or HACD1 or HACD2.
- 6.6138e-11 prot_Q9P035 [extracellular] + pmet_HMR_2265 [cytosol] => (2E)-heneicosenoyl-CoA [cytosol] + H2O [cytosol]. (No1), encoded by HACD3.
- (2E)-heneicosenoyl-CoA [cytosol] + H+ [cytosol] + NADPH [cytosol] + 0.0016244 prot_Q9NZ01 [extracellular] => heneicosanoyl-CoA [cytosol] + NADP+ [cytosol]. (No1), encoded by TECR.
- H+ + heneicosanoyl-CoA + malonyl-CoA => pmet_HMR_2267 in the cytosol. (arm), encoded by ELOVL5 or ELOVL1 or ELOVL7 or ELOVL6 or ELOVL2.
- 0.00010288 prot_Q9NYP7 [extracellular] + pmet_HMR_2267 [cytosol] => 3-oxotricosanoyl-CoA [cytosol] + CO2 [cytosol] + CoA [cytosol]. (No1), encoded by ELOVL5.
- 3-oxotricosanoyl-CoA [cytosol] + H+ [cytosol] + NADPH [cytosol] + 4.7893e-05 prot_Q53GQ0 [extracellular] => 3-hydroxytricosanoyl-CoA [cytosol] + NADP+ [cytosol]. (No1), encoded by HSD17B12.
- 3-hydroxytricosanoyl-CoA => pmet_HMR_2269 in the cytosol. (arm), encoded by HACD3 or HIGD2A or HACD1 or HACD2.
- 6.6138e-11 prot_Q9P035 [extracellular] + pmet_HMR_2269 [cytosol] => (2E)-tricosenoyl-CoA [cytosol] + H2O [cytosol]. (No1), encoded by HACD3.
- (2E)-tricosenoyl-CoA [cytosol] + H+ [cytosol] + NADPH [cytosol] + 0.0016244 prot_Q9NZ01 [extracellular] => NADP+ [cytosol] + tricosanoyl-CoA [cytosol]. (No1), encoded by TECR.
- 6.6138e-11 prot_Q9BW72 [extracellular] + pmet_HMR_2269 [cytosol] => (2E)-tricosenoyl-CoA [cytosol] + H2O [cytosol]. (No2), encoded by HIGD2A.
- 6.6138e-11 prot_B0YJ81 [extracellular] + pmet_HMR_2269 [cytosol] => (2E)-tricosenoyl-CoA [cytosol] + H2O [cytosol]. (No3), encoded by HACD1.
- 6.6138e-11 prot_Q6Y1H2 [extracellular] + pmet_HMR_2269 [cytosol] => (2E)-tricosenoyl-CoA [cytosol] + H2O [cytosol]. (No4), encoded by HACD2.
- 0.00010288 prot_Q9BW60 [extracellular] + pmet_HMR_2267 [cytosol] => 3-oxotricosanoyl-CoA [cytosol] + CO2 [cytosol] + CoA [cytosol]. (No2), encoded by ELOVL1.
- 0.00010288 prot_A1L3X0 [extracellular] + pmet_HMR_2267 [cytosol] => 3-oxotricosanoyl-CoA [cytosol] + CO2 [cytosol] + CoA [cytosol]. (No3), encoded by ELOVL7.
- 0.00010288 prot_Q9H5J4 [extracellular] + pmet_HMR_2267 [cytosol] => 3-oxotricosanoyl-CoA [cytosol] + CO2 [cytosol] + CoA [cytosol]. (No4), encoded by ELOVL6.
- 0.00010288 prot_Q9NXB9 [extracellular] + pmet_HMR_2267 [cytosol] => 3-oxotricosanoyl-CoA [cytosol] + CO2 [cytosol] + CoA [cytosol]. (No5), encoded by ELOVL2.
- 6.6138e-11 prot_Q9BW72 [extracellular] + pmet_HMR_2265 [cytosol] => (2E)-heneicosenoyl-CoA [cytosol] + H2O [cytosol]. (No2), encoded by HIGD2A.
- 6.6138e-11 prot_B0YJ81 [extracellular] + pmet_HMR_2265 [cytosol] => (2E)-heneicosenoyl-CoA [cytosol] + H2O [cytosol]. (No3), encoded by HACD1.
- 6.6138e-11 prot_Q6Y1H2 [extracellular] + pmet_HMR_2265 [cytosol] => (2E)-heneicosenoyl-CoA [cytosol] + H2O [cytosol]. (No4), encoded by HACD2.
- 0.00010288 prot_Q9BW60 [extracellular] + pmet_HMR_2263 [cytosol] => 3-oxoheneicosanoyl-CoA [cytosol] + CO2 [cytosol] + CoA [cytosol]. (No2), encoded by ELOVL1.
- 0.00010288 prot_A1L3X0 [extracellular] + pmet_HMR_2263 [cytosol] => 3-oxoheneicosanoyl-CoA [cytosol] + CO2 [cytosol] + CoA [cytosol]. (No3), encoded by ELOVL7.
- 0.00010288 prot_Q9H5J4 [extracellular] + pmet_HMR_2263 [cytosol] => 3-oxoheneicosanoyl-CoA [cytosol] + CO2 [cytosol] + CoA [cytosol]. (No4), encoded by ELOVL6.
- 0.00010288 prot_Q9NXB9 [extracellular] + pmet_HMR_2263 [cytosol] => 3-oxoheneicosanoyl-CoA [cytosol] + CO2 [cytosol] + CoA [cytosol]. (No5), encoded by ELOVL2.
- 6.6138e-11 prot_Q9BW72 [extracellular] + pmet_HMR_2261 [cytosol] => (2E)-nonadecenoyl-CoA [cytosol] + H2O [cytosol]. (No2), encoded by HIGD2A.
- 6.6138e-11 prot_B0YJ81 [extracellular] + pmet_HMR_2261 [cytosol] => (2E)-nonadecenoyl-CoA [cytosol] + H2O [cytosol]. (No3), encoded by HACD1.
- 6.6138e-11 prot_Q6Y1H2 [extracellular] + pmet_HMR_2261 [cytosol] => (2E)-nonadecenoyl-CoA [cytosol] + H2O [cytosol]. (No4), encoded by HACD2.
- 0.00010288 prot_Q9BW60 [extracellular] + pmet_HMR_2259 [cytosol] => 3-oxononadecanoyl-CoA [cytosol] + CO2 [cytosol] + CoA [cytosol]. (No2), encoded by ELOVL1.
- 0.00010288 prot_A1L3X0 [extracellular] + pmet_HMR_2259 [cytosol] => 3-oxononadecanoyl-CoA [cytosol] + CO2 [cytosol] + CoA [cytosol]. (No3), encoded by ELOVL7.
- 0.00010288 prot_Q9H5J4 [extracellular] + pmet_HMR_2259 [cytosol] => 3-oxononadecanoyl-CoA [cytosol] + CO2 [cytosol] + CoA [cytosol]. (No4), encoded by ELOVL6.
- 0.00010288 prot_Q9NXB9 [extracellular] + pmet_HMR_2259 [cytosol] => 3-oxononadecanoyl-CoA [cytosol] + CO2 [cytosol] + CoA [cytosol]. (No5), encoded by ELOVL2.